One subsystem of Gut microbiome atlas model msp_0814, a genome-scale metabolic model of Lachnoclostridium sp. An138 (metagenomic species pangenome msp_0814): 6 reactions.
The model file names no subsystems; reactions are grouped by the subsystem or pathway that their identifiers have in BiGG, VMH, KEGG or MetaCyc, so a group may be only a fragment of its pathway.

1. ATP:4-amino-5-hydroxymethyl-2-methylpyrimidine 5-phosphotransferase, EC 2.7.1.49
   ATP + Toxopyrimidine → ADP + 4-Amino-5-phosphomethyl-2-methylpyrimidine  (cytosol)

2. ATP:4-amino-2-methyl-5-phosphomethylpyrimidine phosphotransferase, EC 2.7.4.7
   ATP + 4-Amino-5-phosphomethyl-2-methylpyrimidine ⇌ ADP + 4-Amino-2-methyl-5-diphosphomethylpyrimidine  (cytosol)

3. 2-Methyl-4-amino-5-hydroxymethylpyrimidine-diphosphate:4-methyl-5-, EC 2.5.1.3
   H+ + 4-Methyl-5--2-phosphoethyl-thiazole + 4-Amino-2-methyl-5-diphosphomethylpyrimidine ⇌ PPi + Thiamine phosphate  (cytosol)

4. thiamin phosphatase, extracellular, EC 3.1.3.-, 3.1.3.2
   H2O + Thiamine phosphate → Phosphate + H+ + Thiamin  (cytosol)

5. ATP:thiamin pyrophosphotransferase, EC 2.7.6.2
   ATP + Thiamin → AMP + TPP  (cytosol)

6. Thiamin diphosphate phosphohydrolase, EC 3.6.1.15
   H2O + TPP → Phosphate + H+ + Thiamine phosphate  (cytosol)

Subsystem: Thiamine metabolism